Cardiolipin Biosynthesis CL(16:0/18:4(6Z,9Z,12Z,15Z)/18:1(9Z)/22:6(4Z,7Z,10Z,13Z,16Z,19Z)) (SMP0206735)

Organism: Homo sapiens
Category: Metabolite Pathway / Metabolic

Reactions among these elements:
1. Dihydroxyacetone phosphate + NADH => Glycerol 3-phosphate + NAD; catalyst: Glycerol-3-phosphate dehydrogenase [NAD(+)], cytoplasmic (GPD1)
2. LysoPA(16:0/0:0) + Stearidonoyl-CoA => Coenzyme A + PA(16:0/18:4(6Z,9Z,12Z,15Z)); catalyst: 1-Acyl-sn-glycerol-3-phosphate acyltransferase epsilon

Proteins:
Glycerol-3-phosphate dehydrogenase [NAD(+)], cytoplasmic (GPD1, P21695); 1-Acyl-sn-glycerol-3-phosphate acyltransferase epsilon (AGPAT5, Q9NUQ2); Phosphatidate cytidylyltransferase 2 (CDS2, O95674); CDP-diacylglycerol--glycerol-3-phosphate 3-phosphatidyltransferase, mitochondrial (PGS1, Q32NB8); Phosphatidylglycerophosphatase and protein-tyrosine phosphatase 1 (PTPMT1, Q8WUK0); Cardiolipin synthase (CRLS1, Q9UJA2); Glycerol-3-phosphate acyltransferase

Genes in the diagram:
GPAM

Metabolites:
CDP-DG(18:1(9Z)/22:6(4Z,7Z,10Z,13Z,16Z,19Z)); Coenzyme A; Cytidine monophosphate; Cytidine triphosphate; Dihydroxyacetone phosphate; Glycerol 3-phosphate; Hydrogen Ion; LysoPA(16:0/0:0); NAD; NADH; PA(16:0/18:4(6Z,9Z,12Z,15Z)); PG(16:0/16:0); Phosphate; Pyrophosphate; Stearidonoyl-CoA; Water

Description:
Cardiolipin (CL) is an important component of the inner mitochondrial membrane where it constitutes about 20% of the total lipid composition. It is essential for the optimal function of numerous enzymes that are involved in mitochondrial energy metabolism (Wikipedia). Cardiolipin biosynthesis occurs mainly in the mitochondria, but there also exists an alternative synthesis route for CDP-diacylglycerol that takes place in the endoplasmic reticulum. This second route may supplement this pathway. All membrane-localized enzymes are coloured dark green in the image. First, dihydroxyacetone phosphate (or glycerone phosphate) from glycolysis is used by the cytosolic enzyme glycerol-3-phosphate dehydrogenase [NAD(+)] to synthesize sn-glycerol 3-phosphate. Second, the mitochondrial outer membrane enzyme glycerol-3-phosphate acyltransferase esterifies an acyl-group to the sn-1 position of sn-glycerol 3-phosphate to form 1-acyl-sn-glycerol 3-phosphate (lysophosphatidic acid or LPA). Third, the enzyme 1-acyl-sn-glycerol-3-phosphate acyltransferase converts LPA into phosphatidic acid (PA or 1,2-diacyl-sn-glycerol 3-phosphate) by esterifying an acyl-group to the sn-2 position of the glycerol backbone. PA is then transferred to the inner mitochondrial membrane to continue cardiolipin synthesis. Fourth, magnesium-dependent phosphatidate cytidylyltransferase catalyzes the conversion of PA into CDP-diacylglycerol. Fifth, CDP-diacylglycerol--glycerol-3-phosphate 3-phosphatidyltransferase synthesizes phosphatidylglycerophosphate (PGP). Sixth, phosphatidylglycerophosphatase and protein-tyrosine phosphatase dephosphorylates PGP to form phosphatidylglycerol (PG). Last, cardiolipin synthase catalyzes the synthesis of cardiolipin by transferring a phosphatidyl group from a second CDP-diacylglycerol to PG. It requires a divalent metal cation cofactor.

References:
PMID 16678169, PMID 21173190, PMID 22409430, PMID 18238778, PMID 16460752, PMID 24549054, PMID 7772607, PMID 14702039, PMID 17974005